Organism: Acinetobacter baumannii ATCC 17978
Category: Metabolite Pathway / Metabolic
Propagated by homology from SMP0002122

Summary
The degradation of cysteine starts with L-cysteine reacting with l-cysteine desulfhydrase resulting in the release of a hydrogen sulfide, a hydrogen ion and a a 2-aminoprop-2-enoate. The latter compound in turn reacts spontaneously to form a 2-iminopropanoate. This compound in turn reacts spontaneously with water and a hydrogen ion resulting in the release of ammonium and pyruvate.

Pathway: L-Cysteine Degradation (SMP0511255)